A KEGG organism pathway
Organism: Mesorhizobium sp. AaZ16 (Prokaryotes > Bacteria > Alphaproteobacteria > Mesorhizobium) (part 6 of 8)
Genes are placed on KEGG's reference pathway by orthology. The organism may not use every step.

Further reactions
  Poly-beta-hydroxybutyrate <=> (R)-3-((R)-3-Hydroxybutanoyloxy)butanoate. Poly-beta-hydroxybutyrate + H2O <=> Poly[(R)-3-hydroxybutanoate]x + (R)-3-((R)-3-Hydroxybutanoyloxy)butanoate (R05118, EC 3.1.1.75). Catalysed by poly(3-hydroxybutyrate) depolymerase: ACG873_26205.
  3-Oxopropanoate <=> beta-Alanine. L-Alanine + 3-Oxopropanoate <=> Pyruvate + beta-Alanine (R00907, EC 2.6.1.18). Catalysed by beta-alanine--pyruvate transaminase: ACG873_15980.
  3-Oxopropanoate <=> beta-Alanine. beta-Alanine + 2-Oxoglutarate <=> 3-Oxopropanoate + L-Glutamate (R00908, EC 2.6.1.19). Catalysed by 4-aminobutyrate aminotransferase / (S)-3-amino-2-methylpropionate transaminase / 5-aminovalerate transaminase: gabT.
  Propanoyl-CoA <=> Enzyme N6-(S-propyldihydrolipoyl)lysine. Propanoyl-CoA + Enzyme N6-(dihydrolipoyl)lysine <=> CoA + Enzyme N6-(S-propyldihydrolipoyl)lysine (R10998, EC 2.3.1.168). Catalysed by 2-oxoisovalerate dehydrogenase E2 component (dihydrolipoyl transacylase): ACG873_16110.
  2,5-Dichloro-4-oxohex-2-enedioate <=> 2,5-Dichloro-carboxymethylenebut-2-en-4-olide. 2,5-Dichloro-carboxymethylenebut-2-en-4-olide + H2O <=> 2,5-Dichloro-4-oxohex-2-enedioate (R06835, EC 3.1.1.45). Catalysed by carboxymethylenebutenolidase: ACG873_15545.
  L-Glutamate <=> L-Glutamine. L-Glutamine + H2O <=> L-Glutamate + Ammonia (R00256, EC 3.5.1.2, 6.3.5.5). Catalysed by glutaminase: ACG873_12445; carbamoyl-phosphate synthase large subunit: carB; phosphoribosylformylglycinamidine synthase subunit PurQ / glutaminase: purQ.
  L-Glutamate <=> D-Glutamate (R00260, EC 5.1.1.3). Catalysed by glutamate racemase: murI (ACG873_12600).
  2-Oxoglutarate <=> L-Glutamate. 2 L-Glutamate + NADP+ <=> L-Glutamine + 2-Oxoglutarate + NADPH + H+ (R00114, EC 1.4.1.13). Catalysed by glutamate synthase (NADPH) small chain: ACG873_19320.
  L-Glutamate <=> (S)-1-Pyrroline-5-carboxylate. (S)-1-Pyrroline-5-carboxylate + NAD+ + 2 H2O <=> L-Glutamate + NADH + H+ (R00707, EC 1.2.1.88). Catalysed by RHH-type transcriptional regulator, proline utilization regulon repressor / proline dehydrogenase / delta 1-pyrroline-5-carboxylate dehydrogenase: putA.
  2-Oxoglutarate <=> L-Glutamate. L-Glutamate + NAD+ + H2O <=> 2-Oxoglutarate + Ammonia + NADH + H+ (R00243, EC 1.4.1.2). Catalysed by glutamate dehydrogenase: ACG873_23100.
  Glyoxylate <=> 2-Hydroxy-3-oxopropanoate. 2 Glyoxylate <=> 2-Hydroxy-3-oxopropanoate + CO2 (R00013, EC 4.1.1.47). Catalysed by tartronate-semialdehyde synthase: gcl (ACG873_12265).
  2-Hydroxy-3-oxopropanoate <=> 2-Dehydro-3-deoxy-D-glucarate. 2-Hydroxy-3-oxopropanoate + Pyruvate <=> 2-Dehydro-3-deoxy-D-glucarate (R03277, EC 4.1.2.20). Catalysed by 2-dehydro-3-deoxyglucarate aldolase: ACG873_03465.
  Glyoxylate <=> Glycolate. Glycolate + NADP+ <=> Glyoxylate + NADPH + H+ (R00465, EC 1.1.1.79). Catalysed by glyoxylate/hydroxypyruvate reductase: ACG873_17275, ACG873_28585.
  (4R)-4-Hydroxy-2-oxoglutarate <=> L-erythro-4-Hydroxyglutamate. L-erythro-4-Hydroxyglutamate + 2-Oxoglutarate <=> (4R)-4-Hydroxy-2-oxoglutarate + L-Glutamate (R05052, EC 2.6.1.1). Catalysed by aspartate aminotransferase: ACG873_17950.
  L-erythro-4-Hydroxyglutamate <=> L-1-Pyrroline-3-hydroxy-5-carboxylate. L-1-Pyrroline-3-hydroxy-5-carboxylate + NAD+ + 2 H2O <=> L-erythro-4-Hydroxyglutamate + NADH + H+ (R04444, EC 1.2.1.88). Catalysed by RHH-type transcriptional regulator, proline utilization regulon repressor / proline dehydrogenase / delta 1-pyrroline-5-carboxylate dehydrogenase: putA.
  L-erythro-4-Hydroxyglutamate <=> L-1-Pyrroline-3-hydroxy-5-carboxylate. L-1-Pyrroline-3-hydroxy-5-carboxylate + NADP+ + 2 H2O <=> L-erythro-4-Hydroxyglutamate + NADPH + H+ (R04445, EC 1.2.1.88). Catalysed by RHH-type transcriptional regulator, proline utilization regulon repressor / proline dehydrogenase / delta 1-pyrroline-5-carboxylate dehydrogenase: putA.
  L-erythro-4-Hydroxyglutamate <=> L-4-Hydroxyglutamate semialdehyde. L-erythro-4-Hydroxyglutamate + NADH + H+ <=> L-4-Hydroxyglutamate semialdehyde + NAD+ + H2O (R05051, EC 1.2.1.88). Catalysed by RHH-type transcriptional regulator, proline utilization regulon repressor / proline dehydrogenase / delta 1-pyrroline-5-carboxylate dehydrogenase: putA.
  (4R)-4-Hydroxy-2-oxoglutarate <=> L-erythro-4-Hydroxyglutamate. D-Aspartate + (4R)-4-Hydroxy-2-oxoglutarate <=> Oxaloacetate + L-erythro-4-Hydroxyglutamate (R05053, EC 2.6.1.21). Catalysed by D-alanine transaminase: ACG873_10850.
  Glyoxylate <=> Glycolate. Glycolate + Acceptor <=> Glyoxylate + Reduced acceptor (R00476, EC 1.1.99.14). Catalysed by glycolate dehydrogenase FAD-linked subunit: ACG873_30905; glycolate dehydrogenase iron-sulfur subunit: glcF.
  L-Serine + Glyoxylate <=> Glycine + Hydroxypyruvate. L-Serine + Pyruvate <=> Hydroxypyruvate + L-Alanine (R00585, EC 2.6.1.51). Catalysed by alanine-glyoxylate transaminase / serine-glyoxylate transaminase / serine-pyruvate transaminase: ACG873_00695.
  Pyridoxine <=> Pyridoxine phosphate. ATP + Pyridoxine <=> ADP + Pyridoxine phosphate (R01909, EC 2.7.1.35). Catalysed by pyridoxine kinase: pdxY (ACG873_23140).
  Hydroxypyruvate <=> 2-Hydroxy-3-oxopropanoate (R01394, EC 5.3.1.22). Catalysed by hydroxypyruvate isomerase: hyi (ACG873_12260).
  Glycine <=> L-2-Amino-3-oxobutanoic acid. Acetyl-CoA + Glycine <=> CoA + L-2-Amino-3-oxobutanoic acid (R00371, EC 2.3.1.29). Catalysed by glycine C-acetyltransferase: ACG873_07675.
  Glycine <=> L-Threonine. L-Threonine <=> Glycine + Acetaldehyde (R00751, EC 4.1.2.48). Catalysed by threonine aldolase: ACG873_19340.
  L-Threonine <=> L-2-Amino-3-oxobutanoic acid. L-Threonine + NAD+ <=> L-2-Amino-3-oxobutanoic acid + NADH + H+ (R01465, EC 1.1.1.103). Catalysed by threonine 3-dehydrogenase: tdh (ACG873_07685).
  Acetate <=> Acetyl adenylate. ATP + Acetate <=> Diphosphate + Acetyl adenylate (R00316, EC 6.2.1.1). Catalysed by acetyl-CoA synthetase: ACG873_20495, acs.
  Acetyl adenylate <=> Acetyl-CoA. Acetyl adenylate + CoA <=> AMP + Acetyl-CoA (R00236, EC 6.2.1.1). Catalysed by acetyl-CoA synthetase: ACG873_20495, acs.
  Acetaldehyde <=> Acetate. Acetaldehyde + NAD+ + H2O <=> Acetate + NADH + H+ (R00710, EC 1.2.1.3). Catalysed by aldehyde dehydrogenase (NAD+): ACG873_16120, ACG873_17180, ACG873_21075, ACG873_30570.
  Methylphosphonate <=> alpha-D-Ribose 1-methylphosphonate 5-triphosphate. ATP + Methylphosphonate <=> alpha-D-Ribose 1-methylphosphonate 5-triphosphate + Adenine (R10185, EC 2.7.8.37). Catalysed by alpha-D-ribose 1-methylphosphonate 5-triphosphate synthase subunit PhnL: phnL (ACG873_04230); alpha-D-ribose 1-methylphosphonate 5-triphosphate synthase subunit PhnI: ACG873_04245; alpha-D-ribose 1-methylphosphonate 5-triphosphate synthase subunit PhnH: phnH (ACG873_04250); alpha-D-ribose 1-methylphosphonate 5-triphosphate synthase subunit PhnG: phnG (ACG873_04255).
  alpha-D-Ribose 1-methylphosphonate 5-triphosphate <=> alpha-D-Ribose 1-methylphosphonate 5-phosphate. alpha-D-Ribose 1-methylphosphonate 5-triphosphate + H2O <=> alpha-D-Ribose 1-methylphosphonate 5-phosphate + Diphosphate (R10186, EC 3.6.1.63). Catalysed by alpha-D-ribose 1-methylphosphonate 5-triphosphate diphosphatase: ACG873_26720.
  alpha-D-Ribose 1-methylphosphonate 5-phosphate <=> alpha-D-Ribose 1,2-cyclic phosphate 5-phosphate. alpha-D-Ribose 1-methylphosphonate 5-phosphate + S-Adenosyl-L-methionine + Reduced acceptor <=> alpha-D-Ribose 1,2-cyclic phosphate 5-phosphate + Methane + L-Methionine + 5'-Deoxyadenosine + Acceptor (R10204, EC 4.7.1.1). Catalysed by alpha-D-ribose 1-methylphosphonate 5-phosphate C-P lyase: ACG873_04240.
  alpha-D-Ribose 1,2-cyclic phosphate 5-phosphate <=> D-Ribose 1,5-bisphosphate. alpha-D-Ribose 1,2-cyclic phosphate 5-phosphate + H2O <=> D-Ribose 1,5-bisphosphate (R10205, EC 3.1.4.55). Catalysed by phosphoribosyl 1,2-cyclic phosphate phosphodiesterase: ACG873_09525.
  D-Ribose 1,5-bisphosphate <=> 5-Phospho-alpha-D-ribose 1-diphosphate. D-Ribose 1,5-bisphosphate + ATP <=> 5-Phospho-alpha-D-ribose 1-diphosphate + ADP (R06836, EC 2.7.4.23). Catalysed by ribose 1,5-bisphosphokinase: phnN (ACG873_26725).
  Pyruvate <=> (R)-Lactate. (R)-Lactate + 2 Ferricytochrome c <=> Pyruvate + 2 Ferrocytochrome c + 2 H+ (R00197, EC 1.1.2.4). Catalysed by D-lactate dehydrogenase (cytochrome): ACG873_03455.
  Acetyl phosphate <=> Acetate. Acetyl phosphate + H2O <=> Acetate + Orthophosphate (R00317, EC 3.6.1.7). Catalysed by acylphosphatase: ACG873_09675.
  Pyruvate <=> Acetyl-CoA. Pyruvate + CoA + NAD+ <=> Acetyl-CoA + CO2 + NADH + H+ (R00209, EC 1.2.1.104). Catalysed by pyruvate dehydrogenase E1 component subunit alpha: pdhA (ACG873_10755); pyruvate dehydrogenase E1 component subunit beta: ACG873_10760; dihydrolipoyl dehydrogenase: lpdA; pyruvate dehydrogenase E2 component (dihydrolipoyllysine-residue acetyltransferase): ACG873_04825, ACG873_10770.
  Pyruvate <=> L-Cysteine. L-Cysteine + H2O <=> Hydrogen sulfide + Pyruvate + Ammonia (R00782, EC 4.4.1.1, 4.4.1.13). Catalysed by cystathionine gamma-lyase: ACG873_15790; cysteine-S-conjugate beta-lyase: ACG873_07375.
  L-Cystine <=> Thiocysteine. L-Cystine + H2O <=> Pyruvate + Ammonia + Thiocysteine (R02408, EC 4.4.1.1, 4.4.1.13). Catalysed by cystathionine gamma-lyase: ACG873_15790; cysteine-S-conjugate beta-lyase: ACG873_07375.
  L-Cysteate <=> 3-Sulfopyruvate. L-Cysteate + 2-Oxoglutarate <=> 3-Sulfopyruvate + L-Glutamate (R02433, EC 2.6.1.1). Catalysed by aspartate aminotransferase: ACG873_17950.
  Pyruvate <=> D-Alanine. D-Alanine + 2-Oxoglutarate <=> Pyruvate + D-Glutamate (R01148, EC 2.6.1.21). Catalysed by D-alanine transaminase: ACG873_10850.
  D-Alanine <=> D-Alanyl-D-alanine. ATP + 2 D-Alanine <=> ADP + Orthophosphate + D-Alanyl-D-alanine (R01150, EC 6.3.2.4). Catalysed by D-alanine-D-alanine ligase: ACG873_05975, ACG873_15710, ACG873_31860, ACG873_32120.
  Pyruvate <=> D-Alanine. D-Amino acid + Pyruvate <=> 2-Oxo acid + D-Alanine (R01344, EC 2.6.1.21). Catalysed by D-alanine transaminase: ACG873_10850.
  Pyruvate <=> Mercaptopyruvate. Mercaptopyruvate + Thioredoxin <=> Hydrogen sulfide + Pyruvate + Thioredoxin disulfide (R03105, EC 2.8.1.2). Catalysed by thiosulfate/3-mercaptopyruvate sulfurtransferase: sseA (ACG873_09085).
  Pyruvate <=> Acetate. Pyruvate + Ubiquinone + H2O <=> Acetate + Ubiquinol + CO2 (R03145, EC 1.2.5.1). Catalysed by pyruvate dehydrogenase (quinone): ACG873_17555.
  3-Sulfinylpyruvate <=> 3-Sulfino-L-alanine. 3-Sulfino-L-alanine + 2-Oxoglutarate <=> 3-Sulfinylpyruvate + L-Glutamate (R02619, EC 2.6.1.1). Catalysed by aspartate aminotransferase: ACG873_17950.
  L-Cysteine + [Enzyme]-cysteine <=> [Enzyme]-S-sulfanylcysteine. [Enzyme]-cysteine + L-Cysteine <=> [Enzyme]-S-sulfanylcysteine + L-Alanine (R07460, EC 2.8.1.7). Catalysed by cysteine desulfurase: ACG873_12690, nifS (ACG873_31565).
  Mercaptopyruvate <=> L-Cysteine. L-Cysteine + 2-Oxoglutarate <=> Mercaptopyruvate + Glutamate (R00896, EC 2.6.1.1). Catalysed by aspartate aminotransferase: ACG873_17950.
  Methylglyoxal <=> Hydroxyacetone. Methylglyoxal + NADH + H+ <=> Hydroxyacetone + NAD+ (R10718, EC 1.1.1.-). Catalysed by methylglyoxal reductase: ACG873_29740.
  Phosphoenolpyruvate <=> Pyruvate. Nucleoside triphosphate + Pyruvate <=> NDP + Phosphoenolpyruvate (R02320, EC 2.7.1.40). Catalysed by pyruvate kinase: pyk.
  Oxaloacetate <=> L-Aspartate. L-Aspartate + H2O + Oxygen <=> Oxaloacetate + Ammonia + Hydrogen peroxide (R00357, EC 1.4.3.16). Catalysed by L-aspartate oxidase: ACG873_03005.
  Glyoxylate <=> Glycolate. Glycolate + NAD+ <=> Glyoxylate + NADH + H+ (R00717, EC 1.1.1.26). Catalysed by glyoxylate reductase: ACG873_30805.
  2-Oxoglutarate <=> Succinyl-CoA. 2-Oxoglutarate + CoA + NAD+ <=> Succinyl-CoA + CO2 + NADH + H+ (R08549, EC 1.2.1.105). Catalysed by 2-oxoglutarate dehydrogenase E1 component: ACG873_23680; dihydrolipoyl dehydrogenase: lpdA; 2-oxoglutarate dehydrogenase E2 component (dihydrolipoamide succinyltransferase): odhB.
  D-Glutamate <=> D-Glutamine. D-Glutamine + H2O <=> D-Glutamate + Ammonia (R01579, EC 3.5.1.2). Catalysed by glutaminase: ACG873_12445; phosphoribosylformylglycinamidine synthase subunit PurQ / glutaminase: purQ.
  Long-chain acyl-[acyl-carrier protein] <=> 5'-Methylthioadenosine. Acyl-[acyl-carrier protein] + S-Adenosyl-L-methionine <=> Acyl-carrier protein + 5'-Methylthioadenosine + N-Acyl-L-homoserine lactone (R08940, EC 2.3.1.184). Catalysed by acyl homoserine lactone synthase: ACG873_03060.
  5'-Methylthioadenosine <=> 5'-S-Methyl-5'-thioinosine. 5'-Methylthioadenosine + H2O <=> 5'-S-Methyl-5'-thioinosine + Ammonia (R09660, EC 3.5.4.31). Catalysed by 5-methylthioadenosine/S-adenosylhomocysteine deaminase: ACG873_10170.
  Succinate semialdehyde <=> 2,4-Dihydroxyhept-2-enedioate. Succinate semialdehyde + Pyruvate <=> 2,4-Dihydroxyhept-2-enedioate (R01647, EC 4.1.2.52). Catalysed by 4-hydroxy-2-oxoheptanedioate aldolase: ACG873_03760, ACG873_12515.
  2-Hydroxy-6-oxoocta-2,4,7-trienoate <=> 3-Vinylcatechol. 3-Vinylcatechol + Oxygen <=> 2-Hydroxy-6-oxoocta-2,4,7-trienoate (R05404, EC 1.13.11.2). Catalysed by catechol 2,3-dioxygenase: ACG873_11735.
  2-Methylpropanoyl-CoA <=> 2-Methylprop-2-enoyl-CoA. 2-Methylpropanoyl-CoA + Acceptor <=> 2-Methylprop-2-enoyl-CoA + Reduced acceptor (R02661, EC 1.3.8.7). Catalysed by acyl-CoA dehydrogenase: ACG873_07855, ACG873_19490, ACG873_19945.
  2-Methylprop-2-enoyl-CoA <=> (S)-3-Hydroxyisobutyryl-CoA. 2-Methylprop-2-enoyl-CoA + H2O <=> (S)-3-Hydroxyisobutyryl-CoA (R04224, EC 4.2.1.17). Catalysed by enoyl-CoA hydratase: ACG873_28120; 3-hydroxyacyl-CoA dehydrogenase / enoyl-CoA hydratase / 3-hydroxybutyryl-CoA epimerase: ACG873_16870, ACG873_29530.
  (S)-3-Hydroxyisobutyrate <=> (S)-Methylmalonate semialdehyde. (S)-3-Hydroxyisobutyrate + NAD+ <=> (S)-Methylmalonate semialdehyde + NADH + H+ (R05066, EC 1.1.1.31). Catalysed by 3-hydroxyisobutyrate dehydrogenase: mmsB (ACG873_14235).
  (S)-Methylmalonate semialdehyde <=> Propanoyl-CoA. (S)-Methylmalonate semialdehyde + CoA + NAD+ <=> Propanoyl-CoA + CO2 + NADH + H+ (R00935, EC 1.2.1.27). Catalysed by malonate-semialdehyde dehydrogenase (acetylating) / methylmalonate-semialdehyde dehydrogenase: ACG873_22725.
  (S)-Methylmalonate semialdehyde <=> Methylmalonate. (S)-Methylmalonate semialdehyde + NAD+ + H2O <=> Methylmalonate + NADH + H+ (R03869, EC 1.2.1.3). Catalysed by aldehyde dehydrogenase (NAD+): ACG873_16120, ACG873_17180, ACG873_21075, ACG873_30570.
  (S)-Methylmalonate semialdehyde <=> L-3-Aminoisobutanoate. L-Alanine + (S)-Methylmalonate semialdehyde <=> Pyruvate + L-3-Aminoisobutanoate (R04187, EC 2.6.1.18). Catalysed by beta-alanine--pyruvate transaminase: ACG873_15980.
  (S)-Methylmalonate semialdehyde <=> L-3-Aminoisobutanoate. L-3-Aminoisobutanoate + 2-Oxoglutarate <=> (S)-Methylmalonate semialdehyde + L-Glutamate (R04188, EC 2.6.1.22). Catalysed by 4-aminobutyrate aminotransferase / (S)-3-amino-2-methylpropionate transaminase / 5-aminovalerate transaminase: gabT.
  2-Methylpropanoyl-CoA <=> [Dihydrolipoyllysine-residue (2-methylpropanoyl)transferase] S-(2-methylpropanoyl)dihydrolipoyllysine. 2-Methylpropanoyl-CoA + Enzyme N6-(dihydrolipoyl)lysine <=> CoA + [Dihydrolipoyllysine-residue (2-methylpropanoyl)transferase] S-(2-methylpropanoyl)dihydrolipoyllysine (R02662, EC 2.3.1.168). Catalysed by 2-oxoisovalerate dehydrogenase E2 component (dihydrolipoyl transacylase): ACG873_16110.
  D-Phenylalanine <=> Phenylpyruvate. D-Phenylalanine + H2O + Quinone <=> Phenylpyruvate + Ammonia + Hydroquinone (R01374, EC 1.4.5.1). Catalysed by D-amino-acid dehydrogenase: ACG873_16970, ACG873_22740.
  Phenylpyruvate <=> 2-Hydroxyphenylacetate. Phenylpyruvate + Oxygen <=> 2-Hydroxyphenylacetate + CO2 (R01372, EC 1.13.11.27). Catalysed by 4-hydroxyphenylpyruvate dioxygenase: hppD.
  D-Phenylalanine <=> Phenylpyruvate. D-Phenylalanine + 2-Oxoglutarate <=> Phenylpyruvate + D-Glutamate (R01582, EC 2.6.1.21). Catalysed by D-alanine transaminase: ACG873_10850.
  3-Fumarylpyruvate <=> Fumarate + Pyruvate. 3-Fumarylpyruvate + H2O <=> Fumarate + Pyruvate (R01085, EC 3.7.1.20). Catalysed by fumarylpyruvate hydrolase: ACG873_27065.
  L-Phenylalanine <=> 2-Phenylacetamide. L-Phenylalanine + Oxygen <=> 2-Phenylacetamide + CO2 (R00698, EC 1.11.1.21). Catalysed by catalase-peroxidase: katG (ACG873_30955).
  L-Phenylalanine <=> Phenethylamine. L-Phenylalanine <=> Phenethylamine + CO2 (R00699, EC 4.1.1.28). Catalysed by aromatic-L-amino-acid/L-tryptophan decarboxylase: ACG873_02145.
  L-Phenylalanine <=> L-Tyrosine. Tetrahydrobiopterin + L-Phenylalanine + Oxygen <=> Dihydrobiopterin + L-Tyrosine + H2O (R01795, EC 1.14.16.1). Catalysed by phenylalanine-4-hydroxylase: phhA (ACG873_28490).
  Ferulate <=> Feruloyl-CoA. Ferulate + CoA + ATP <=> Feruloyl-CoA + Products of ATP breakdown (R05744, EC 6.2.1.34). Catalysed by trans-feruloyl-CoA synthase: ACG873_07945.
  4-Coumaryl alcohol <=> p-Hydroxyphenyl lignin (R04007, EC 1.11.1.21). Catalysed by catalase-peroxidase: katG.
  Coniferyl alcohol <=> Guaiacyl lignin (R02596, EC 1.11.1.21). Catalysed by catalase-peroxidase: katG.
  Sinapyl alcohol <=> Syringyl lignin (R03919, EC 1.11.1.21). Catalysed by catalase-peroxidase: katG.
  Itaconate <=> Itaconyl-CoA. ATP + Itaconate + CoA <=> ADP + Orthophosphate + Itaconyl-CoA (R02404, EC 6.2.1.5). Catalysed by succinyl-CoA synthetase alpha subunit: sucD; succinyl-CoA synthetase beta subunit: sucC.
  2-Deoxy-5-keto-D-gluconic acid 6-phosphate <=> 2-Deoxy-5-keto-D-gluconic acid. 2-Deoxy-5-keto-D-gluconic acid + ATP <=> 2-Deoxy-5-keto-D-gluconic acid 6-phosphate + ADP (R05661, EC 2.7.1.92). Catalysed by 5-dehydro-2-deoxygluconokinase: iolC (ACG873_26690).
  D-Fructose 6-phosphate <=> D-Fructose 1,6-bisphosphate. Diphosphate + D-Fructose 6-phosphate <=> Orthophosphate + D-Fructose 1,6-bisphosphate (R00764, EC 2.7.1.90). Catalysed by ATP-dependent phosphofructokinase / diphosphate-dependent phosphofructokinase: ACG873_20020.
  D-Ribulose 5-phosphate <=> D-Ribulose. ATP + D-Ribulose <=> ADP + D-Ribulose 5-phosphate (R01526, EC 2.7.1.47). Catalysed by D-ribulokinase: ACG873_13560.
  D-Ribulose <=> Ribitol. Ribitol + NAD+ <=> D-Ribulose + NADH + H+ (R01895, EC 1.1.1.56). Catalysed by ribitol 2-dehydrogenase: ACG873_13375, ACG873_13565.
  GTP <=> GMP. GTP + H2O <=> GMP + Diphosphate (R00426, EC 3.6.1.9). Catalysed by nucleoside triphosphate diphosphatase: mazG.
  GTP <=> Guanosine 3'-diphosphate 5'-triphosphate. ATP + GTP <=> AMP + Guanosine 3'-diphosphate 5'-triphosphate (R00429, EC 2.7.6.5). Catalysed by GTP diphosphokinase / guanosine-3',5'-bis(diphosphate) 3'-diphosphatase: ACG873_06485.
  Guanosine 3'-diphosphate 5'-triphosphate <=> Guanosine 3',5'-bis(diphosphate). Guanosine 3'-diphosphate 5'-triphosphate + H2O <=> Guanosine 3',5'-bis(diphosphate) + Orthophosphate (R03409, EC 3.6.1.11, 3.6.1.40). Catalysed by exopolyphosphatase / guanosine-5'-triphosphate,3'-diphosphate pyrophosphatase: ppx (ACG873_07420), ACG873_08250.
  Guanosine 3',5'-bis(diphosphate) <=> GDP. Guanosine 3',5'-bis(diphosphate) + H2O <=> GDP + Diphosphate (R00336, EC 3.1.7.2). Catalysed by GTP diphosphokinase / guanosine-3',5'-bis(diphosphate) 3'-diphosphatase: ACG873_06485.
  GDP <=> GTP. GTP + Pyruvate <=> GDP + Phosphoenolpyruvate (R00430, EC 2.7.1.40). Catalysed by pyruvate kinase: pyk.
  GTP <=> 3',5'-Cyclic GMP. GTP <=> 3',5'-Cyclic GMP + Diphosphate (R00434, EC 4.6.1.1). Catalysed by adenylate cyclase: ACG873_06145, ACG873_07630, ACG873_10110, ACG873_16580, ACG873_20525, ACG873_21270, ACG873_22955, ACG873_23250, ACG873_25665, ACG873_25745, ACG873_25875, ACG873_26215, ACG873_26560, ACG873_27125, ACG873_27390, ACG873_29025, ACG873_29085, ACG873_29615.
  Guanine <=> GMP. GMP + Diphosphate <=> Guanine + 5-Phospho-alpha-D-ribose 1-diphosphate (R01229, EC 2.4.2.22, 2.4.2.8). Catalysed by hypoxanthine phosphoribosyltransferase: hpt (ACG873_20840); xanthine phosphoribosyltransferase: gpt (ACG873_09005).
  Xanthine <=> Xanthosine 5'-phosphate. Xanthosine 5'-phosphate + Diphosphate <=> Xanthine + 5-Phospho-alpha-D-ribose 1-diphosphate (R02142, EC 2.4.2.22, 2.4.2.8). Catalysed by hypoxanthine phosphoribosyltransferase: hpt; xanthine phosphoribosyltransferase: gpt.
  Xanthosine 5'-phosphate <=> Xanthosine. Xanthosine 5'-phosphate + H2O <=> Xanthosine + Orthophosphate (R02719, EC 3.1.3.5). Catalysed by 5'/3'-nucleotidase: surE; 5'-nucleotidase / UDP-sugar diphosphatase: ACG873_19275.
  Xanthosine <=> Xanthine. Xanthosine + Orthophosphate <=> Xanthine + alpha-D-Ribose 1-phosphate (R02297, EC 2.4.2.1). Catalysed by purine-nucleoside phosphorylase: ACG873_10165; purine-nucleoside phosphorylase: ACG873_11865.
  dGTP <=> Deoxyguanosine. dGTP + H2O <=> Deoxyguanosine + Triphosphate (R01856, EC 3.1.5.1). Catalysed by dGTPase: ACG873_10675.
  Deoxyguanosine <=> dGMP. dGMP + H2O <=> Deoxyguanosine + Orthophosphate (R01968, EC 3.1.3.5, 3.1.3.89). Catalysed by 5'/3'-nucleotidase: surE; 5'-nucleotidase: ACG873_06580, ACG873_23280; 5'-nucleotidase / UDP-sugar diphosphatase: ACG873_19275.
  Deoxyguanosine <=> Guanine. Deoxyguanosine + Orthophosphate <=> Guanine + 2-Deoxy-D-ribose 1-phosphate (R01969, EC 2.4.2.1). Catalysed by purine-nucleoside phosphorylase: ACG873_10165; purine-nucleoside phosphorylase: ACG873_11865.
  Dihydrofolate <=> Folate. Dihydrofolate + NAD+ <=> Folate + NADH + H+ (R02235, EC 1.5.1.3). Catalysed by dihydrofolate reductase: ACG873_15435.
  Folate <=> Tetrahydrofolate. Tetrahydrofolate + 2 NAD+ <=> Folate + 2 NADH + 2 H+ (R00937, EC 1.5.1.3). Catalysed by dihydrofolate reductase: ACG873_15435.
  Tetrahydrofolate <=> 10-Formyltetrahydrofolate. 10-Formyltetrahydrofolate + H2O <=> Formate + Tetrahydrofolate (R00944, EC 3.5.1.10). Catalysed by formyltetrahydrofolate deformylase: purU (ACG873_21120).
  Folinic acid <=> 5,10-Methenyltetrahydrofolate. ATP + Folinic acid + H+ <=> ADP + Orthophosphate + 5,10-Methenyltetrahydrofolate (R02301, EC 6.3.3.2). Catalysed by 5-formyltetrahydrofolate cyclo-ligase: ACG873_09115, ACG873_22560.
  Tetrahydrofolate <=> 10-Formyltetrahydrofolate. L-Methionyl-tRNA + 10-Formyltetrahydrofolate <=> Tetrahydrofolate + N-Formylmethionyl-tRNA (R03940, EC 2.1.2.9). Catalysed by methionyl-tRNA formyltransferase: fmt (ACG873_28270).
  Tetrahydrofolate <=> 5,10-Methenyltetrahydrofolate. 5'-Phosphoribosylglycinamide + 5,10-Methenyltetrahydrofolate + H2O <=> 5'-Phosphoribosyl-N-formylglycinamide + Tetrahydrofolate (R04326, EC 2.1.2.2). Catalysed by phosphoribosylglycinamide formyltransferase 1: purN.
  Folate <=> Tetrahydrofolate. Tetrahydrofolate + 2 NADP+ <=> Folate + 2 NADPH + 2 H+ (R00940, EC 1.5.1.3). Catalysed by dihydrofolate reductase: ACG873_15435.
  Dihydrofolate <=> Folate. Dihydrofolate + NADP+ <=> Folate + NADPH + H+ (R02236, EC 1.5.1.3). Catalysed by dihydrofolate reductase: ACG873_15435.
  L-Methionine <=> Methanethiol. O-Acetyl-L-homoserine + Methanethiol <=> L-Methionine + Acetate (R00651, EC 2.5.1.49). Catalysed by O-acetylhomoserine (thiol)-lyase: ACG873_12200.
  Methanethiol <=> Hydrogen sulfide. Methanethiol + Oxygen + H2O <=> Hydrogen sulfide + Formaldehyde + Hydrogen peroxide (R01851, EC 1.8.3.4). Catalysed by methanethiol oxidase: ACG873_17600.
  Thiosulfate <=> Sulfite. Thiosulfate + Cyanide ion <=> Sulfite + Thiocyanate (R01931, EC 2.8.1.1). Catalysed by thiosulfate/3-mercaptopyruvate sulfurtransferase: sseA.
  AMP <=> Adenine. AMP + H2O <=> Adenine + D-Ribose 5-phosphate (R00182, EC 3.2.2.4). Catalysed by AMP nucleosidase: ACG873_06230.
  Adenosine <=> Adenine. Adenosine + Orthophosphate <=> Adenine + alpha-D-Ribose 1-phosphate (R01561, EC 2.4.2.1). Catalysed by purine-nucleoside phosphorylase: ACG873_10165; purine-nucleoside phosphorylase: ACG873_11865; purine-nucleoside/S-methyl-5'-thioadenosine phosphorylase / adenosine deaminase: pgeF.
  AMP <=> Adenine. AMP + Diphosphate <=> Adenine + 5-Phospho-alpha-D-ribose 1-diphosphate (R00190, EC 2.4.2.7). Catalysed by adenine phosphoribosyltransferase: ACG873_18350.
  ATP <=> AMP. ATP + H2O <=> AMP + Diphosphate (R00087, EC 3.6.1.9). Catalysed by nucleoside triphosphate diphosphatase: mazG.
  ATP <=> 3',5'-Cyclic AMP. ATP <=> 3',5'-Cyclic AMP + Diphosphate (R00089, EC 4.6.1.1). Catalysed by adenylate cyclase: ACG873_06145, ACG873_07630, ACG873_10110, ACG873_16580, ACG873_20525, ACG873_21270, ACG873_22955, ACG873_23250, ACG873_25665, ACG873_25745, ACG873_25875, ACG873_26215, ACG873_26560, ACG873_27125, ACG873_27390, ACG873_29025, ACG873_29085, ACG873_29615.
  dATP <=> dADP. dATP + Pyruvate <=> dADP + Phosphoenolpyruvate (R01138, EC 2.7.1.40). Catalysed by pyruvate kinase: pyk.
  dADP <=> dAMP. ATP + dAMP <=> ADP + dADP (R01547, EC 2.7.4.3). Catalysed by adenylate kinase: ACG873_08930.
  dAMP <=> Deoxyadenosine. dAMP + H2O <=> Deoxyadenosine + Orthophosphate (R02088, EC 3.1.3.5, 3.1.3.89). Catalysed by 5'/3'-nucleotidase: surE; 5'-nucleotidase: ACG873_06580, ACG873_23280; 5'-nucleotidase / UDP-sugar diphosphatase: ACG873_19275.
  Deoxyadenosine <=> Deoxyinosine. Deoxyadenosine + H2O <=> Deoxyinosine + Ammonia (R02556, EC 3.5.4.4). Catalysed by adenosine deaminase: ACG873_27505.
  Deoxyadenosine <=> Adenine. Deoxyadenosine + Orthophosphate <=> Adenine + 2-Deoxy-D-ribose 1-phosphate (R02557, EC 2.4.2.1). Catalysed by purine-nucleoside phosphorylase: ACG873_10165; purine-nucleoside phosphorylase: ACG873_11865.
  dAMP <=> Deoxyadenosine. ATP + Deoxyadenosine <=> ADP + dAMP (R02089, EC 2.7.1.76). Catalysed by deoxyadenosine/deoxycytidine kinase: ACG873_03990, ACG873_12945.
  Sulfite <=> Sulfate. Sulfite + Quinone + H2O <=> Sulfate + Hydroquinone (R11487, EC 1.8.5.6). Catalysed by sulfite dehydrogenase (quinone) subunit SoeB: ACG873_14155; sulfite dehydrogenase (quinone) subunit SoeC: ACG873_14150.
  Methanesulfonic acid <=> Sulfite. Methanesulfonic acid + Reduced FMN + Oxygen <=> FMN + Sulfite + H2O + Formaldehyde (R10206, EC 1.14.14.34, 1.14.14.5). Catalysed by alkanesulfonate monooxygenase: ACG873_16085.
  L-Methionine <=> Methanethiol. L-Methionine + H2O <=> Methanethiol + Ammonia + 2-Oxobutanoate (R00654, EC 4.4.1.11). Catalysed by methionine-gamma-lyase: ACG873_00995.
  Cob(II)yrinate a,c diamide <=> Cob(I)yrinate a,c diamide. 2 Cob(II)yrinate a,c diamide + Reduced FMN <=> 2 Cob(I)yrinate a,c diamide + FMN + 2 H+ (R05218, EC 1.16.8.-). Catalysed by cob(II)yrinic acid a,c-diamide reductase: ACG873_11685.
  Cob(I)yrinate a,c diamide <=> Adenosyl cobyrinate a,c diamide. Cob(I)yrinate a,c diamide + ATP <=> Adenosyl cobyrinate a,c diamide + Triphosphate (R05220, EC 2.5.1.17). Catalysed by cob(I)alamin adenosyltransferase: ACG873_20715; cob(I)alamin adenosyltransferase: cobO.
  1-(5'-Phosphoribosyl)-5-amino-4-imidazolecarboxamide <=> 5-Amino-4-imidazolecarboxyamide. 1-(5'-Phosphoribosyl)-5-amino-4-imidazolecarboxamide + Diphosphate <=> 5-Amino-4-imidazolecarboxyamide + 5-Phospho-alpha-D-ribose 1-diphosphate (R04378, EC 2.4.2.7). Catalysed by adenine phosphoribosyltransferase: ACG873_18350.
  Hypoxanthine <=> Adenine. Adenine + H2O <=> Hypoxanthine + Ammonia (R01244, EC 3.5.4.2). Catalysed by adenine deaminase: ade (ACG873_13960).
  Hypoxanthine <=> Deoxyinosine. Deoxyinosine + Orthophosphate <=> Hypoxanthine + 2-Deoxy-D-ribose 1-phosphate (R02748, EC 2.4.2.1). Catalysed by purine-nucleoside phosphorylase: ACG873_10165; purine-nucleoside phosphorylase: ACG873_11865.
  IMP <=> Hypoxanthine. IMP + Diphosphate <=> Hypoxanthine + 5-Phospho-alpha-D-ribose 1-diphosphate (R01132, EC 2.4.2.8). Catalysed by hypoxanthine phosphoribosyltransferase: hpt.
  Dimethylallyl diphosphate <=> tRNA containing 6-isopentenyladenosine. Dimethylallyl diphosphate + tRNA adenine <=> Diphosphate + tRNA containing 6-isopentenyladenosine (R01122, EC 2.5.1.75). Catalysed by tRNA dimethylallyltransferase: miaA (ACG873_15390).
  3-Methyl-2-oxobutanoic acid <=> [Dihydrolipoyllysine-residue (2-methylpropanoyl)transferase] S-(2-methylpropanoyl)dihydrolipoyllysine. 3-Methyl-2-oxobutanoic acid + Enzyme N6-(lipoyl)lysine <=> [Dihydrolipoyllysine-residue (2-methylpropanoyl)transferase] S-(2-methylpropanoyl)dihydrolipoyllysine + CO2 (R01701, EC 1.2.4.4). Catalysed by 2-oxoisovalerate dehydrogenase E1 component subunit alpha: ACG873_16100; 2-oxoisovalerate dehydrogenase E1 component subunit beta: ACG873_16105.
  2-Oxobutanoate <=> 2-(alpha-Hydroxypropyl)thiamine diphosphate. 2-Oxobutanoate + Thiamin diphosphate <=> 2-(alpha-Hydroxypropyl)thiamine diphosphate + CO2 (R10996, EC 1.2.4.4). Catalysed by 2-oxoisovalerate dehydrogenase E1 component subunit alpha: ACG873_16100; 2-oxoisovalerate dehydrogenase E1 component subunit beta: ACG873_16105.
  2-(alpha-Hydroxypropyl)thiamine diphosphate <=> Enzyme N6-(S-propyldihydrolipoyl)lysine. 2-(alpha-Hydroxypropyl)thiamine diphosphate + Enzyme N6-(lipoyl)lysine <=> Enzyme N6-(S-propyldihydrolipoyl)lysine + Thiamin diphosphate (R10997, EC 1.2.4.4). Catalysed by 2-oxoisovalerate dehydrogenase E1 component subunit alpha: ACG873_16100; 2-oxoisovalerate dehydrogenase E1 component subunit beta: ACG873_16105.
  (S)-3-Methyl-2-oxopentanoic acid <=> [Dihydrolipoyllysine-residue (2-methylpropanoyl)transferase] S-(2-methylbutanoyl)dihydrolipoyllysine. (S)-3-Methyl-2-oxopentanoic acid + Enzyme N6-(lipoyl)lysine <=> [Dihydrolipoyllysine-residue (2-methylpropanoyl)transferase] S-(2-methylbutanoyl)dihydrolipoyllysine + CO2 (R04225, EC 1.2.4.4). Catalysed by 2-oxoisovalerate dehydrogenase E1 component subunit alpha: ACG873_16100; 2-oxoisovalerate dehydrogenase E1 component subunit beta: ACG873_16105.
  (S)-2-Methylbutanoyl-CoA <=> [Dihydrolipoyllysine-residue (2-methylpropanoyl)transferase] S-(2-methylbutanoyl)dihydrolipoyllysine. (S)-2-Methylbutanoyl-CoA + Enzyme N6-(dihydrolipoyl)lysine <=> CoA + [Dihydrolipoyllysine-residue (2-methylpropanoyl)transferase] S-(2-methylbutanoyl)dihydrolipoyllysine (R03174, EC 2.3.1.168). Catalysed by 2-oxoisovalerate dehydrogenase E2 component (dihydrolipoyl transacylase): ACG873_16110.
  alpha-D-Glucose <=> D-Fructose (R00878, EC 5.3.1.5). Catalysed by xylose isomerase: xylA (ACG873_19985), ACG873_25750.
  D-Fructose <=> D-Fructose 6-phosphate. ATP + D-Fructose <=> ADP + D-Fructose 6-phosphate (R00760, EC 2.7.1.4). Catalysed by fructokinase: ACG873_05555.
  D-Fructose 1-phosphate <=> Glycerone phosphate. D-Fructose 1-phosphate <=> Glycerone phosphate + D-Glyceraldehyde (R02568, EC 4.1.2.13). Catalysed by fructose-bisphosphate aldolase, class I: ACG873_21945; fructose-bisphosphate aldolase, class II: fba.
  D-Mannose <=> D-Mannose 6-phosphate. Protein N(pi)-phospho-L-histidine + D-Mannose <=> Protein histidine + D-Mannose 6-phosphate (R02630, EC 2.7.1.191). Catalysed by mannose PTS system EIIA component: ACG873_24360.
  alpha-D-Glucose <=> beta-D-Glucose (R01602, EC 5.1.3.3). Catalysed by aldose 1-epimerase: ACG873_14100.
  beta-D-Glucose <=> beta-D-Glucose 6-phosphate. ATP + beta-D-Glucose <=> ADP + beta-D-Glucose 6-phosphate (R01600, EC 2.7.1.2). Catalysed by glucokinase: ACG873_24735.
  CTP <=> CMP. CTP + H2O <=> CMP + Diphosphate (R00515, EC 3.6.1.9, 3.6.1.-). Catalysed by nucleoside triphosphate diphosphatase: mazG; nucleoside triphosphate pyrophosphatase: ACG873_24195, ACG873_30365.
  CMP <=> Cytidine. CMP + H2O <=> Cytidine + Orthophosphate (R00511, EC 3.1.3.5). Catalysed by 5'/3'-nucleotidase: surE; 5'-nucleotidase / UDP-sugar diphosphatase: ACG873_19275.
  Cytidine <=> Uridine. Cytidine + H2O <=> Uridine + Ammonia (R01878, EC 3.5.4.5). Catalysed by cytidine deaminase: cdd (ACG873_27470).
  Uracil <=> Cytosine. Cytosine + H2O <=> Uracil + Ammonia (R00974, EC 3.5.4.1). Catalysed by cytosine/creatinine deaminase: ACG873_29190.
  Uracil <=> Pseudouridine 5'-phosphate. Uracil + D-Ribose 5-phosphate <=> Pseudouridine 5'-phosphate + H2O (R01055, EC 4.2.1.70). Catalysed by pseudouridylate synthase: ACG873_12620.
  dCTP <=> dUTP. dCTP + H2O <=> dUTP + Ammonia (R02325, EC 3.5.4.13). Catalysed by dCTP deaminase: ACG873_21600, ACG873_29670.
  D-Lysine <=> 6-Amino-2-oxohexanoate. D-Lysine + 2-Oxo acid <=> 6-Amino-2-oxohexanoate + D-Amino acid (R02851, EC 2.6.1.21). Catalysed by D-alanine transaminase: ACG873_10850.
  L-Serine <=> Dehydroalanine. L-Serine <=> Dehydroalanine + H2O (R00590, EC 4.3.1.17). Catalysed by L-serine dehydratase: ACG873_11365.
  L-Serine <=> 5,10-Methylenetetrahydromethanopterin. L-Serine + 5,6,7,8-Tetrahydromethanopterin <=> 5,10-Methylenetetrahydromethanopterin + Glycine + H2O (R09099, EC 2.1.2.1). Catalysed by glycine hydroxymethyltransferase: glyA.
  D-Glycerate <=> 2-Hydroxy-3-oxopropanoate. D-Glycerate + NAD+ <=> 2-Hydroxy-3-oxopropanoate + NADH + H+ (R01745, EC 1.1.1.60). Catalysed by 2-hydroxy-3-oxopropionate reductase: ACG873_12255.
  D-Glycerate <=> 2-Hydroxy-3-oxopropanoate. D-Glycerate + NADP+ <=> 2-Hydroxy-3-oxopropanoate + NADPH + H+ (R01747, EC 1.1.1.60). Catalysed by 2-hydroxy-3-oxopropionate reductase: ACG873_12255.
  N-Acetyl-D-glucosamine <=> N-Acetyl-alpha-D-glucosamine 1-phosphate. N-Acetyl-D-glucosamine + ATP <=> N-Acetyl-alpha-D-glucosamine 1-phosphate + ADP (R08968, EC 2.7.1.162, 2.7.1.-). Catalysed by N-acetylmuramate 1-kinase: tsaE.
  Chitobiose <=> N-Acetyl-D-glucosamine. Chitobiose + H2O <=> 2 N-Acetyl-D-glucosamine (R00022, EC 3.2.1.52). Catalysed by beta-N-acetylhexosaminidase: nagZ (ACG873_10695).

The pathway described above: Metabolic pathways - Mesorhizobium sp. AaZ16
KEGG pathway meaa01100
